Cofactor biosynthesis: Biotin biosynthesis in Phaeodactylum tricornutum CCAP 1055/1
Subsystem of modelPtHT (jdtibochab/sensitivityAnalysis), a genome-scale metabolic model of Phaeodactylum tricornutum CCAP 1055/1. It holds 10 reactions and 8 genes.

1. Pimeloyl-[acyl-carrier protein] synthase
   3 O2 + 2 FADH2 + Myristoyl-ACP (n-C14:0ACP) → H+ + 3 H2O + 2 FAD + Pimeloyl-[acyl-carrier protein] + Heptanal  (mitochondrion)

2. 8-amino-7-oxononanoate synthase
   H+ + L-Alanine + Pimeloyl-[acyl-carrier protein] → CO2 + Acyl carrier protein + 8-Amino-7-oxononanoate  (mitochondrion)
   Genes: PHATRDRAFT_36165

3. Adenosylmethionine-8-amino-7-oxononanoate transaminase
   S-Adenosyl-L-methionine + 8-Amino-7-oxononanoate → S-Adenosyl-4-methylthio-2-oxobutanoate + 7,8-Diaminononanoate  (mitochondrion)
   Genes: PHATRDRAFT_19762

4. Amob use
   NADH + S-Adenosyl-4-methylthio-2-oxobutanoate → NAD+ + 5-Methylthioadenosine + 2-Oxobutanoate  (mitochondrion)

5. Dethiobiotin synthase, EC 6.3.3.3
   ATP + CO2 + 7,8-Diaminononanoate → 3 H+ + Phosphate + ADP + Dethiobiotin  (mitochondrion)
   Genes: PHATRDRAFT_19762

6. Biotin synthase
   S-Adenosyl-L-methionine + L-Cysteine + Dethiobiotin → H+ + L-Alanine + L-Methionine + 5'-Deoxyadenosine + Biotin  (mitochondrion)
   Genes: (PHATRDRAFT_21296 and IscS and PHATRDRAFT_16693) or (PHATRDRAFT_21296 and IscS and PHATRDRAFT_7780)

7. Biotin-[acetyl-CoA-carboxylase] ligase, mitochondrial, EC 6.2.1.11, 6.3.4.10, 6.3.4.11
   H+ + ATP + Biotin → Diphosphate + Biotinyl 5 AMP  (mitochondrion)
   Genes: PHATRDRAFT_46706

8. Holocarboxylase synthestase (biotin protein ligase)
   Biotinyl 5 AMP + Apo-carboxylase → H+ + AMP + Holo-[carboxylase]  (mitochondrion)
   Genes: PHATRDRAFT_46706

9. Biotin-acetyl-CoA carboxy ligase, EC 6.2.1.11, 6.3.4.10, 6.3.4.11
   ATP + Biotin + Apo-carboxylase ⇌ Diphosphate + AMP + Holo-[carboxylase]  (chloroplast)
   Genes: PHATRDRAFT_46706 or ACC1

10. 5'-deoxyadenosine nuclosidase
   H2O + 5'-Deoxyadenosine → Adenine + 5'-deoxyribose  (cytosol)